One subsystem of Gut microbiome atlas model msp_0338, a genome-scale metabolic model of Fusobacterium mortiferum (metagenomic species pangenome msp_0338): 10 reactions.
The model file names no subsystems; reactions are grouped by the subsystem or pathway that their identifiers have in BiGG, VMH, KEGG or MetaCyc, so a group may be only a fragment of its pathway.

1. 3-Carboxy-3-hydroxy-4-methylpentanoate 3-methyl-2-oxobutanoate-lyase, EC 2.3.3.13, 4.1.3.12
   H2O + Acetyl-CoA + 3-Methyl-2-oxobutanoate -> CoA + H+ + 2-Isopropylmalate  (cytosol)

2. 2-Isopropylmalate hydro-lyase, EC 4.2.1.33
   2-Isopropylmalate <-> H2O + 2-Isopropylmaleate  (cytosol)

3. 3-Isopropylmalate hydro-lyase, EC 4.2.1.33
   3-Isopropylmalate <-> H2O + 2-Isopropylmaleate  (cytosol)

4. (R)-2-Methylmalate hydro-lyase, EC 4.2.1.35
   D-Citramalate <-> H2O + Citraconate  (cytosol)

5. rxn02751
   H2O + Citraconate <-> D-erythro-3-Methylmalate  (cytosol)

6. (R)-2,3-Dihydroxy-3-methylbutanoate:NADP+ oxidoreductase, EC 1.1.1.86
   NADPH + H+ + 2-Oxo-3-hydroxyisovalerate -> NADP + 2,3-Dihydroxy-isovalerate  (cytosol)

7. 2-aceto-2-hydroxybutanoate synthase, EC 4.1.3.18
   Pyruvate + H+ + 2-Oxobutyrate -> CO2 + 2-Aceto-2-hydroxybutanoate  (cytosol)

8. (S)-2-Aceto-2-hydroxybutanoate:NADP+ oxidoreductase (isomerizing), EC 1.1.1.86, 5.4.99.3
   2-Aceto-2-hydroxybutanoate <-> (R)-3-Hydroxy-3-methyl-2-oxopentanoate  (cytosol)

9. (R)-2,3-Dihydroxy-3-methylpentanoate:NADP+ oxidoreductase, EC 1.1.1.86
   NADPH + H+ + (R)-3-Hydroxy-3-methyl-2-oxopentanoate -> NADP + 2,3-Dihydroxy-3-methylvalerate  (cytosol)

10. (R)-2,3-Dihydroxy-3-methylpentanoate hydro-lyase, EC 4.2.1.9
   2,3-Dihydroxy-3-methylvalerate -> H2O + 3MOP  (cytosol)

Subsystem: Valine, leucine and isoleucine biosynthesis